Path2Models BMID000000141936: Starch and sucrose metabolism
Organism: Propionibacterium acnes TypeIA2 P.acn33
27 reactions and 34 genes.
The model assigns no subsystems; reactions are grouped by the KEGG pathway of their KEGG reaction, so a group may be only a fragment of its pathway. Arrows are two-way because the pipeline did not curate directions.

- beta-D-fructofuranose 6-phosphate(2-) <=> alpha-D-glucose 6-phosphate(2-) in the intracellular. alpha-D-Glucose 6-phosphate ketol-isomerase (EC 5.3.1.9), encoded by TIA2EST2_10330 or MetaCyc_GJX4_2057_MONOMER. KEGG R02740.
- alpha-D-glucose 6-phosphate(2-) <=> alpha-D-glucose 1-phosphate(2-) in the intracellular. alpha-D-Glucose 1-phosphate 1,6-phosphomutase (EC 5.4.2.10, 5.4.2.2, 5.4.2.5, 5.4.2.6, 5.4.2.8), encoded by TIA2EST2_05400 or MetaCyc_GJX4_1673_MONOMER or MetaCyc_GJX4_1747_MONOMER or MetaCyc_GJX4_2223_MONOMER or MetaCyc_GJX4_1072_MONOMER. KEGG R00959.
- H(+) + diphosphate(3-) + UDP-D-glucose(2-) <=> H(+) + UTP (3-) + alpha-D-glucose 1-phosphate(2-) in the intracellular. UTP:alpha-D-glucose-1-phosphate uridylyltransferase (EC 2.7.7.9), encoded by TIA2EST2_02355 or MetaCyc_GJX4_463_MONOMER. KEGG R00289.
- H(+) + ATP + alpha-D-glucose 1-phosphate(2-) <=> diphosphate(3-) + ADP-D-glucose in the intracellular. ATP:alpha-D-glucose-1-phosphate adenylyltransferase (EC 2.7.7.27), encoded by TIA2EST2_03150 or MetaCyc_GJX4_624_MONOMER. KEGG R00948.
- linear maltodextrin + ADP <=> ADP-D-glucose + linear maltodextrin in the intracellular. ADP-glucose:1,4-alpha-D-glucan 4-alpha-D-glucosyltransferase (EC 2.4.1.21), encoded by TIA2EST2_03145. KEGG R02421, R06049.
- linear maltodextrin <=> starch in the intracellular. 1,4-alpha-D-Glucan:1,4-alpha-D-glucan 6-alpha-D-(1,4-alpha-D-glucano)-transferase (EC 2.4.1.18), encoded by TIA2EST2_05430. KEGG R02110, R06186.
- starch <=> starch + H2O in the intracellular. 1,4-alpha-D-Glucan glucanohydrolase (EC 3.2.1.1), encoded by TIA2EST2_05440. KEGG R02108, R06209.
- linear maltodextrin + alpha-D-glucose 1-phosphate(2-) <=> starch + phosphate in the intracellular. 1,4-alpha-D-Glucan:orthophosphate alpha-D-glucosyltransferase (EC 2.4.1.1), encoded by TIA2EST2_00385. KEGG R02111, R06185.
- alpha,alpha-trehalose <=> starch in the intracellular. R09995, encoded by TIA2EST2_05450. KEGG R09995.
- maltose <=> D-glucopyranose + linear maltodextrin in the intracellular. 1,4-alpha-D-Glucan:1,4-alpha-D-glucan 4-alpha-D-glycosyltransferase (EC 2.4.1.25), encoded by TIA2EST2_08180 or TIA2EST2_07920 or TIA2EST2_11355. KEGG R05196, R06069.
- sucrose + linear maltodextrin <=> beta-D-fructofuranose + linear maltodextrin in the intracellular. Sucrose:1,4-alpha-D-glucan 4-alpha-D-glucosyltransferase (EC 2.4.1.4), encoded by TIA2EST2_04395. KEGG R01823, R06052.
- linear maltodextrin + phosphate <=> alpha-maltose 1-phosphate + linear maltodextrin in the intracellular. alpha-maltose 1-phosphate:(1->4)-alpha-D-glucan 4-alpha-D-maltosyltransferase (EC 2.4.99.16), encoded by TIA2EST2_05445. KEGG R09994.
- sucrose + H2O <=> beta-D-fructofuranose + alpha-D-glucose in the intracellular. sucrose alpha-glucohydrolase (EC 3.2.1.20, 3.2.1.21, 3.2.1.22, 3.2.1.26, 3.2.1.48), encoded by TIA2EST2_07920 or TIA2EST2_11355. KEGG R00802, R06088.
- H(+) + alpha-D-glucose 6-phosphate(2-) + ADP <=> ATP + alpha-D-glucose in the intracellular. ATP:alpha-D-glucose 6-phosphotransferase (EC 2.7.1.1, 2.7.1.2), encoded by TIA2EST2_03580 or TIA2EST2_10290. KEGG R01786.
- maltose + H2O <=> 2 alpha-D-glucose in the intracellular. maltose glucohydrolase (EC 3.2.1.20), encoded by TIA2EST2_07920 or TIA2EST2_11355 or TIA2EST2_08180. KEGG R00028, R06084.
- H2O + alpha-D-glucose 6-phosphate(2-) <=> phosphate + alpha-D-glucose in the intracellular. alpha-D-Glucose 6-phosphate phosphohydrolase (EC 3.1.3.9), encoded by TIA2EST2_03580 or TIA2EST2_10290. KEGG R01788.
- alpha,alpha-trehalose + phosphate <=> D-glucopyranose + beta-D-glucose 1-phosphate(2-) in the intracellular. alpha,alpha-Trehalose:orthophosphate beta-D-glucosyltransferase (EC 2.4.1.64), encoded by TIA2EST2_05415. KEGG R02727, R06053.
- beta-D-glucose 1-phosphate(2-) <=> beta-D-glucose 6-phosphate(2-) in the intracellular. beta-D-Glucose 1-phosphate 1,6-phosphomutase (EC 5.4.2.6), encoded by MetaCyc_GJX4_1074_MONOMER. KEGG R02728.
- H(+) + alpha,alpha-trehalose + ADP <=> D-glucopyranose + ADP-D-glucose in the intracellular. ADP-glucose: D-glucose 1-alpha-D-glucosyltransferase (EC 2.4.1.245), encoded by MetaCyc_GJX4_1080_MONOMER. KEGG R08946.
- H(+) + diphosphate(3-) + CDP-D-glucose(2-) <=> H(+) + CTP(3-) + alpha-D-glucose 1-phosphate(2-) in the intracellular. CTP:alpha-D-glucose-1-phosphate cytidylyltransferase (EC 2.7.7.33), no gene assigned. KEGG R00956.
- H(+) + UDP + alpha,alpha-trehalose 6-phosphate(2-) <=> alpha-D-glucose 6-phosphate(2-) + UDP-D-glucose(2-) in the intracellular. UDPglucose:D-glucose-6-phosphate 1-alpha-D-glucosyltransferase (EC 2.4.1.15), encoded by TIA2EST2_04700 or MetaCyc_GJX4_929_MONOMER. KEGG R02737, R06226.
- H2O + UDP-D-glucose(2-) + 2 NAD(+) <=> 3 H(+) + 2 NADH(2-) + UDP-alpha-D-glucuronate(3-) in the intracellular. UDP-glucose:NAD+ 6-oxidoreductase (EC 1.1.1.22), encoded by TIA2EST2_02895 or MetaCyc_GJX4_577_MONOMER. KEGG R00286.
- acceptor beta-D-glucuronoside + H2O <=> D-glucopyranuronate + a primary alcohol in the intracellular. beta-D-glucuronoside glucuronosohydrolase (EC 3.2.1.31), encoded by TIA2EST2_11360. KEGG R01478.
- H2O + alpha,alpha-trehalose 6-phosphate(2-) <=> alpha,alpha-trehalose + phosphate in the intracellular. Trehalose-6-phosphate phosphohydrolase (EC 3.1.3.12), encoded by TIA2EST2_04705 or MetaCyc_GJX4_929_MONOMER. KEGG R02778, R06228.
- 2 H(+) + alpha,alpha-trehalose 6-phosphate(2-) + Protein histidine <=> alpha,alpha-trehalose + Protein N(pi)-phospho-L-histidine in the intracellular. R02780 (EC 2.7.1.69), encoded by TIA2EST2_01415 or TIA2EST2_03350. KEGG R02780, R06229.
- 2 H(+) + maltose 6'-phosphate(2-) + Protein histidine <=> maltose + Protein N(pi)-phospho-L-histidine in the intracellular. Protein-N(pai)-phosphohistidine:sugar N(pai)-phosphotransferase (EC 2.7.1.69), encoded by TIA2EST2_01415 or TIA2EST2_03350. KEGG R04111, R06236.
- alpha,alpha-trehalose <=> maltose in the intracellular. Maltose alpha-D-glucosylmutase (EC 5.4.99.16, 5.4.99.6), encoded by TIA2EST2_05440. KEGG R01557, R06218.

Genes: TIA2EST2_10330, MetaCyc_GJX4_2057_MONOMER, TIA2EST2_05400, MetaCyc_GJX4_1673_MONOMER, MetaCyc_GJX4_1747_MONOMER, MetaCyc_GJX4_2223_MONOMER, MetaCyc_GJX4_1072_MONOMER, TIA2EST2_03580, TIA2EST2_10290, TIA2EST2_11360, TIA2EST2_02355, MetaCyc_GJX4_463_MONOMER, TIA2EST2_02895, MetaCyc_GJX4_577_MONOMER, TIA2EST2_07920, TIA2EST2_11355, TIA2EST2_04700, MetaCyc_GJX4_929_MONOMER, TIA2EST2_03150, MetaCyc_GJX4_624_MONOMER, TIA2EST2_05430, TIA2EST2_04705, TIA2EST2_05415, TIA2EST2_05440, TIA2EST2_08180, TIA2EST2_00385, TIA2EST2_04395, TIA2EST2_03145, TIA2EST2_01415, TIA2EST2_03350, TIA2EST2_05445, TIA2EST2_05450, MetaCyc_GJX4_1074_MONOMER, MetaCyc_GJX4_1080_MONOMER